AGORA2 Bacillus thuringiensis serovar pakistani str T13001: Reactions with no subsystem
Organism: Bacillus thuringiensis serovar pakistani str T13001
26 reactions and 57 genes.

- ADP [cytosol] + 4 H+ [extracellular space] + phosphate [cytosol] -> ATP [cytosol] + H2O [cytosol] + 3 H+ [cytosol]. ATP synthase (four protons for one ATP) (EC 3.6.3.14), encoded by BTHUR0005_RS25570 and BTHUR0005_RS25575 and (BTHUR0005_RS15545 or BTHUR0005_RS22805 or BTHUR0005_RS04705 or BTHUR0005_RS25610) and BTHUR0005_RS25590 and unknown gene and BTHUR0005_RS25580 and unknown genes and BTHUR0005_RS25585.
- 2 H+ [cytosol] + 0.5 O2 [cytosol] + Ubiquinol-8 [cytosol] -> H2O [cytosol] + 2 H+ [extracellular space] + Ubiquinone-8 [cytosol]. cytochrome oxidase bd (ubiquinol-8: 2 protons) (EC 1.10.3.14), encoded by 527027.3.2095.peg or 527027.3.2096_17.peg or 527027.3.2548_19.peg or 527027.3.2549_17.peg or 527027.3.5310.peg or 527027.3.5311_17.peg.
- 4 H+ [cytosol] + Menaquinol 7 [cytosol] + 0.5 O2 [cytosol] -> H2O [cytosol] + 4 H+ [extracellular space] + Menaquinone 7 [cytosol]. menaquinol oxidase (7:2 protons) (EC 1.10.3.12), encoded by BTHUR0005_RS03480 and BTHUR0005_RS03485 and BTHUR0005_RS03470 and BTHUR0005_RS03475.
- 2 Ferricytochrome c [cytosol] + H+ [cytosol] + Menaquinol 7 [cytosol] <-> 2 Ferrocytochrome C [cytosol] + 3 H+ [extracellular space] + Menaquinone 7 [cytosol]. Cytochrome-c reductase (menaquinol 7: 3 protons) (EC 1.10.2.2), encoded by BTHUR0005_RS07420 and BTHUR0005_RS07425 and BTHUR0005_RS07430.
- 2 Ferrocytochrome C + 2 H+ + 0.5 O2 -> 2 Ferricytochrome c + H2O in the cytosol. cytochrome-c oxidase (2 protons) (EC 1.9.3.1), encoded by BTHUR0005_RS18755 or BTHUR0005_RS18770 or BTHUR0005_RS18760 or BTHUR0005_RS18765.
- 2 Ferrocytochrome C [cytosol] + 6 H+ [cytosol] + 0.5 O2 [cytosol] -> 2 Ferricytochrome c [cytosol] + H2O [cytosol] + 4 H+ [extracellular space]. cytochrome-c oxidase (H+/e- = 2) (EC 1.9.3.1), encoded by BTHUR0005_RS18765 and BTHUR0005_RS18770 and BTHUR0005_RS18755 and BTHUR0005_RS18760.
- Reduced FMN + Isethionic acid + O2 -> FMN + glycolaldehyde + H2O + H+ + Sulfite in the cytosol. FMNH2-dependent monooxygenase (EC 1.14.14.5), encoded by BTHUR0005_RS13595.
- Reduced FMN + methanesulfonate + O2 -> formaldehyde + FMN + H2O + H+ + Sulfite in the cytosol. FMNH2-dependent monooxygenase (methanesulfonate) (EC 1.14.14.34, 1.14.14.5, 1.14.14.), encoded by BTHUR0005_RS13595.
- ethanesulfonate + Reduced FMN + O2 -> Acetaldehyde + FMN + H2O + H+ + Sulfite in the cytosol. FMNH2-dependent monooxygenase (ethanesulfonate), encoded by BTHUR0005_RS13595.
- butanesulfonate + Reduced FMN + O2 -> Butanal + FMN + H2O + H+ + Sulfite in the cytosol. FMNH2-dependent monooxygenase (butanesulfonate) (EC 1.14.14.5), encoded by BTHUR0005_RS13595.
- Reduced FMN + hexanesulfonate + O2 -> FMN + H2O + H+ + hexanal + Sulfite in the cytosol. FMN-dependent monooxygenase (hexanesulfonate), encoded by BTHUR0005_RS13595.
- Reduced FMN + O2 + sulfoacetate -> FMN + glyoxylate + H2O + H+ + Sulfite in the cytosol. FMNH2-dependent monooxygenase (sulfoacetate), encoded by BTHUR0005_RS13595.
- Hydrogen [cytosol] + 2 H+ [cytosol] + Ubiquinone-8 [cytosol] -> 2 H+ [extracellular space] + Ubiquinol-8 [cytosol]. hydrogenase (ubiquinone-8: 2 protons) (EC 1.12.99.6), encoded by unknown gene and (BTHUR0005_RS25015 or BTHUR0005_RS09270 or BTHUR0005_RS23065) and unknown genes.
- H+ + NADH + Ubiquinone-8 -> NAD+ + Ubiquinol-8 in the cytosol. NADH dehydrogenase (ubiquinone-8 ) (EC 1.6.5.3), encoded by (BTHUR0005_RS23785 or BTHUR0005_RS24360 or BTHUR0005_RS05950 or BTHUR0005_RS23685) or BTHUR0005_RS14780.
- 4.5 H+ [cytosol] + NADH [cytosol] + Ubiquinone-8 [cytosol] -> 3.5 H+ [extracellular space] + NAD+ [cytosol] + Ubiquinol-8 [cytosol]. NADH dehydrogenase (ubiquinone-8 & 3.5 protons) (EC 1.6.5.3), encoded by BTHUR0005_RS09620 or unknown genes and BTHUR0005_RS25520 and unknown gene and BTHUR0005_RS25515 and BTHUR0005_RS25535 and BTHUR0005_RS25550 and BTHUR0005_RS25495 and BTHUR0005_RS25500 and BTHUR0005_RS25525 and BTHUR0005_RS25530 and BTHUR0005_RS25545 and BTHUR0005_RS25505 and BTHUR0005_RS25510).
- 2-Demethylmenaquinone 8 [cytosol] + 3.8 H+ [cytosol] + NADH [cytosol] -> 2-Demethylmenaquinol 8 [cytosol] + 2.8 H+ [extracellular space] + NAD+ [cytosol]. NADH dehydrogenase (demethylmenaquinone-8 & 2.8 protons) (EC 1.6.5.3), encoded by BTHUR0005_RS09620.
- 2-Demethylmenaquinone 8 + H+ + NADH -> 2-Demethylmenaquinol 8 + NAD+ in the cytosol. NADH dehydrogenase (demethylmenaquinone-8 & 0 protons) (EC 1.6.5.3), encoded by (BTHUR0005_RS23785 or BTHUR0005_RS05950 or BTHUR0005_RS24360 or BTHUR0005_RS23685) or BTHUR0005_RS14780.
- 2 H+ [cytosol] + Nitrate [cytosol] + Ubiquinol-8 [cytosol] -> H2O [cytosol] + 2 H+ [extracellular space] + Nitrite [cytosol] + Ubiquinone-8 [cytosol]. Nitrate reductase (Ubiquinol-8) (EC 1.7.99.4), encoded by 527027.3.5437_3.peg or 527027.3.5438_4.peg or 527027.3.5439_2.peg or 527027.3.5440_1.peg.
- 5 H+ + 3 NADH + Nitrite -> 2 H2O + 3 NAD+ + Ammonium in the cytosol. nitrite Reductase (NADH) (EC 1.7.1.15), encoded by 527027.3.5423_49.peg or 527027.3.5424_52.peg.
- 5 H+ + 3 NADPH + Nitrite -> 2 H2O + 3 NADP+ + Ammonium in the cytosol. Nitrite reductase (NADP) (EC 1.7.1.4), encoded by 527027.3.5423_49.peg or 527027.3.5424_52.peg.
- 4 H+ [cytosol] + Menaquinol 8 [cytosol] + 0.5 O2 [cytosol] -> H2O [cytosol] + 4 H+ [extracellular space] + Menaquinone 8 [cytosol]. Cytochrome oxidase, proton pump (Menaquinol) (EC 1.10.3.12), encoded by 527027.3.1207_5.peg or 527027.3.1208_6.peg or 527027.3.1209_7.peg or 527027.3.1210_8.peg.
- H+ + Menaquinone 8 + NADH -> Menaquinol 8 + NAD+ in the cytosol. NADH dehydrogenase (menaquinone-8 & 0 protons) (EC 1.6.5.3), encoded by (BTHUR0005_RS23785 or BTHUR0005_RS23685 or BTHUR0005_RS24360 or BTHUR0005_RS05950) or BTHUR0005_RS14780.
- 2 H+ [cytosol] + Menaquinol 8 [cytosol] + 0.5 O2 [cytosol] -> H2O [cytosol] + 2 H+ [extracellular space] + Menaquinone 8 [cytosol]. cytochrome oxidase bd (menaquinol-8: 2 protons) (EC 1.10.3.12), encoded by 527027.3.2095.peg or 527027.3.2096_17.peg or 527027.3.2548_19.peg or 527027.3.2549_17.peg or 527027.3.5310.peg or 527027.3.5311_17.peg.
- 3 H+ [cytosol] + Menaquinone 8 [cytosol] + NADH [cytosol] -> 2 H+ [extracellular space] + Menaquinol 8 [cytosol] + NAD+ [cytosol]. NADH dehydrogenase (menaquinone-8 & 2 protons) (EC 1.6.5.3), encoded by BTHUR0005_RS09620.
- 2 H+ [cytosol] + Menaquinol 8 [cytosol] + Nitrate [cytosol] -> H2O [cytosol] + 2 H+ [extracellular space] + Menaquinone 8 [cytosol] + Nitrite [cytosol]. Nitrate reductase (Menaquinol-8) (EC 1.7.99.4), encoded by 527027.3.5437_3.peg or 527027.3.5438_4.peg or 527027.3.5439_2.peg or 527027.3.5440_1.peg.
- 0.0079397 10-Formyltetrahydrofolate + 0.0079397 2-Demethylmenaquinone 8 + 0.0079397 5-Methyltetrahydrofolate + 0.0079397 acyl carrier protein + 0.0018061 Peptidoglycan polymer (n subunits) + 0.0079397 Adenosylcobalamin + 0.0018061 Anteisoheptadecanoyllipoteichoic acid (n=24), linked, unsubstituted + 0.0018061 Anteisoheptadecanoyllipoteichoic acid (n=24), linked, N-acetyl-D-glucosamine + 0.0018061 Anteisoheptadecanoyllipoteichoic acid (n=24), linked, D-alanine substituted + 0.0018061 Anteisoheptadecanoyllipoteichoic acid (n=24), linked, glucose substituted + 0.26756 L-alanine + 0.0079397 S-Adenosyl-L-methionine + 0.1934 L-arginine + 0.14833 L-asparagine + 0.14833 L-aspartate + 41.2914 ATP + 0.0079397 calcium(2+) + 0.0079397 Chloride + 0.0085871 cardiolipin (tetraoctadecanoyl, n-C18:0) + 0.0085871 cardiolipin (14-methyl-hexadecanoyl, anteiso-C17) + 0.0085871 cardiolipin (15-methyl-hexadecanoyl, iso-C17) + 0.0079397 CoA + 0.0079397 Co2+ + 0.026124 CTP + 0.0079397 Cu2+ + 0.056954 L-cysteine + 0.017282 dATP + 0.0095952 dCTP + 0.0095952 dGTP + DNA replication + 0.017282 dTTP + 0.0079397 FAD + 0.0079397 Fe2+ + 0.0079397 Fe3+ + 0.261 L-glutamine + 0.261 L-glutamate + 0.40933 Glycine + 0.0018061 glycerol teichoic acid (n=45), linked, unsubstituted + 0.0018061 glycerol teichoic acid (n=45), linked, D-ala substituted + 0.0018061 glycerol teichoic acid (n=45), linked, glucose substituted + 0.0079397 Reduced glutathione + 0.042403 GTP + 41.257 H+ + 0.081948 L-histidine + 0.0018061 Isoheptadecanoyllipoteichoic acid (n=24), linked, unsubstituted + 0.0018061 Isoheptadecanoyllipoteichoic acid (n=24), linked, N-acetyl-D-glucosamine + 0.0018061 Isoheptadecanoyllipoteichoic acid (n=24), linked, D-alanine substituted + 0.0018061 Isoheptadecanoyllipoteichoic acid (n=24), linked, glucose substituted + 0.27043 L-isoleucine + 0.0079397 potassium + 0.34746 L-leucine + 0.3237 L-lysine + 0.1135 L-methionine + 0.0079397 magnesium + 0.0079397 Mn2+ + 0.0079397 Menaquinone 8 + 0.0079397 NAD+ + 0.0079397 NADP+ + 0.0085871 phosphatidylethanolamine (dioctadecanoyl, n-C18:0) + 0.0085871 Phosphatidylethanolamine (14-methyl-hexadecanoyl, anteiso-C17) + 0.0085871 Phosphatidylethanolamine (15-methyl-hexadecanoyl, iso-C17) + 0.0085871 Phosphatidylglycerol (dioctadecanoyl, n-C18:0) + 0.0085871 Phosphatidylglycerol (14-methyl-hexadecanoyl, anteiso-C17) + 0.0085871 Phosphatidylglycerol (15-methyl-hexadecanoyl, iso-C17) + 0.17619 L-phenylalanine + 0.0079397 Protoheme + 0.16103 L-proline + Protein biosynthesis + 0.0079397 Putrescine + 0.0079397 Pyridoxal 5-phosphate + 0.0079397 Ubiquinone-8 + 0.0079397 Riboflavin + RNA transcription + 0.21675 L-serine + 0.0079397 Siroheme + 0.0079397 sulfate + 0.0079397 Spermidine + 0.0018061 Stearoyllipoteichoic acid (n=24), linked, unsubstituted + 0.0018061 Stearoyllipoteichoic acid (n=24), linked, N-acetyl-D-glucosamine + 0.0018061 Stearoyllipoteichoic acid (n=24), linked, D-alanine substituted + 0.0018061 Stearoyllipoteichoic acid (n=24), linked, glucose substituted + 0.0018061 minor teichoic acid (acetylgalactosamine glucose phosphate, n=30) + 0.001806 teichuronic acid (GlcA + GalNac, 45 repeating unit) + 0.0079397 5,6,7,8-Tetrahydrofolate + 0.0079397 Thiamine diphosphate + 0.18684 L-threonine + 0.054496 L-tryptophan + 0.11104 L-tyrosine + 0.0018061 Undecaprenyl diphosphate + 0.001806 UDP-D-glucuronate + 0.028225 UTP + 0.30772 L-valine + 0.0079397 Zinc -> 0.0072242 Peptidoglycan polymer (n-1 subunits) + 41.257 ADP + 0.0079397 apoprotein + Produced biomass + 0.0079397 Cobinamide + 0.0079397 5,6-Dimethylbenzimidazole + 45.354 H2O + 41.2491 phosphate + 0.1849 Diphosphate in the cytosol. bio1, no gene assigned.